Glutamicibacter_sp_S15_bc15_testmultiplegenomes (TheMEMOLab/SalmonMicrobialGenomeAtlas_SMGA): Beta-alanine metabolism
Organism: an organism or community that the file does not name
5 reactions and 11 genes.

1. Aminobutyraldehyde Dehydrogenase (ABUTD), EC 1.2.1.-, 1.2.1.19, 1.2.1.3
   4-Aminobutanal + Water + Nicotinamide adenine dinucleotide → 4-Aminobutanoate + 2 proton + Nicotinamide adenine dinucleotide - reduced  (cytosol)
   Genes: (Glutamicibacter_sp._S15_bc15__testmultiplegenomes.RAST.CDS.3494 or Glutamicibacter_sp._S15_bc15__testmultiplegenomes.RAST.CDS.1132 or Glutamicibacter_sp._S15_bc15__testmultiplegenomes.RAST.CDS.566 or Glutamicibacter_sp._S15_bc15__testmultiplegenomes.RAST.CDS.3865 or Glutamicibacter_sp._S15_bc15__testmultiplegenomes.RAST.CDS.3493 or Glutamicibacter_sp._S15_bc15__testmultiplegenomes.RAST.CDS.306 or Glutamicibacter_sp._S15_bc15__testmultiplegenomes.RAST.CDS.1273 or Glutamicibacter_sp._S15_bc15__testmultiplegenomes.RAST.CDS.646) or Glutamicibacter_sp._S15_bc15__testmultiplegenomes.RAST.CDS.3503

2. 4-Aminobutyraldehyde:nad[c]+ oxidoreductase (ABUTR)
   4-Aminobutanal + Water + Nicotinamide adenine dinucleotide phosphate ⇌ 4-Aminobutanoate + 2 proton + Nicotinamide adenine dinucleotide phosphate - reduced  (cytosol)
   Genes: Glutamicibacter_sp._S15_bc15__testmultiplegenomes.RAST.CDS.566 or Glutamicibacter_sp._S15_bc15__testmultiplegenomes.RAST.CDS.3494 or Glutamicibacter_sp._S15_bc15__testmultiplegenomes.RAST.CDS.1132 or Glutamicibacter_sp._S15_bc15__testmultiplegenomes.RAST.CDS.646 or Glutamicibacter_sp._S15_bc15__testmultiplegenomes.RAST.CDS.1273 or Glutamicibacter_sp._S15_bc15__testmultiplegenomes.RAST.CDS.3493 or Glutamicibacter_sp._S15_bc15__testmultiplegenomes.RAST.CDS.3865 or Glutamicibacter_sp._S15_bc15__testmultiplegenomes.RAST.CDS.306

3. Aspartate 1-Decarboxylase (ASP1DC), EC 4.1.1.11, 4.1.1.15
   L-aspartate + proton → beta-alanine + Carbon dioxide  (cytosol)
   Genes: Glutamicibacter_sp._S15_bc15__testmultiplegenomes.RAST.CDS.3661

4. B-alanine-pyruvate aminotransferase (APATr), EC 2.6.1.18
   beta-alanine + Pyruvate ⇌ L-alanine + 3-oxopropanoate  (cytosol)
   Genes: Glutamicibacter_sp._S15_bc15__testmultiplegenomes.RAST.CDS.3478

5. Beta-Aminopropion Aldehyde:NAD+ Oxidoreductase (BAMPPALDOX)
   beta-Aminopropion aldehyde + Water + Nicotinamide adenine dinucleotide → beta-alanine + 2 proton + Nicotinamide adenine dinucleotide - reduced  (cytosol)
   Genes: Glutamicibacter_sp._S15_bc15__testmultiplegenomes.RAST.CDS.3493 or Glutamicibacter_sp._S15_bc15__testmultiplegenomes.RAST.CDS.306 or Glutamicibacter_sp._S15_bc15__testmultiplegenomes.RAST.CDS.3865 or Glutamicibacter_sp._S15_bc15__testmultiplegenomes.RAST.CDS.1273 or Glutamicibacter_sp._S15_bc15__testmultiplegenomes.RAST.CDS.646 or Glutamicibacter_sp._S15_bc15__testmultiplegenomes.RAST.CDS.3494 or Glutamicibacter_sp._S15_bc15__testmultiplegenomes.RAST.CDS.1132 or Glutamicibacter_sp._S15_bc15__testmultiplegenomes.RAST.CDS.566